Sulfur metabolism - Oceanimonas sp. AH20CE76
KEGG pathway ocj00920
Organism: Oceanimonas sp. AH20CE76 (Prokaryotes > Bacteria > other Gammaproteobacteria > Oceanimonas)
Projected from a reference pathway through KEGG orthologs, so not all of it need apply to this organism.
Only part of this genome's gene assignments is listed here.
Class: Metabolism > Energy metabolism

Assimilatory sulfate reduction, sulfate => H2S (module M00176, complete in this genome):
1. Sulfate <=> Adenylyl sulfate. ATP + Sulfate <=> Diphosphate + Adenylyl sulfate (R00529, EC 2.7.7.4). Catalysed by bifunctional enzyme CysN/CysC: cysN (N2M06_07205); sulfate adenylyltransferase subunit 2: cysD (N2M06_07215).
2. Adenylyl sulfate => 3'-Phosphoadenylyl sulfate. ATP + Adenylyl sulfate <=> ADP + 3'-Phosphoadenylyl sulfate (R00509, EC 2.7.1.25). Catalysed by bifunctional enzyme CysN/CysC: cysN.
3. 3'-Phosphoadenylyl sulfate => Sulfite. Thioredoxin + 3'-Phosphoadenylyl sulfate <=> Thioredoxin disulfide + Sulfite + Adenosine 3',5'-bisphosphate (R02021, EC 1.8.4.8). Catalysed by phosphoadenosine phosphosulfate reductase: N2M06_14760.
4. Sulfite <=> Hydrogen sulfide. Hydrogen sulfide + 3 NADP+ + 3 H2O <=> Sulfite + 3 NADPH + 3 H+ (R00858, EC 1.8.1.2). Catalysed by sulfite reductase (NADPH) hemoprotein beta-component: cysI (N2M06_14765).

Further reactions:
  L-Serine => O-Acetyl-L-serine. L-Serine + Acetyl-CoA <=> O-Acetyl-L-serine + CoA (R00586, EC 2.3.1.30). Catalysed by serine O-acetyltransferase: cysE (N2M06_01240).
  3'-Phosphoadenylyl sulfate => Adenylyl sulfate. 3'-Phosphoadenylyl sulfate + H2O <=> Adenylyl sulfate + Orthophosphate (R00508, EC 3.1.3.7). Catalysed by 3'(2'), 5'-bisphosphate nucleotidase: cysQ (N2M06_03770), cysQ (N2M06_14885).
  O-Succinyl-L-homoserine + Hydrogen sulfide => Succinate + L-Homocysteine. O-Succinyl-L-homoserine + Hydrogen sulfide <=> L-Homocysteine + Succinate (R01288, EC 2.5.1.48). Catalysed by cystathionine gamma-synthase: metB (N2M06_14875).
  Thiosulfate => Sulfite. Thiosulfate + Cyanide ion <=> Sulfite + Thiocyanate (R01931, EC 2.8.1.1). Catalysed by thiosulfate/3-mercaptopyruvate sulfurtransferase: sseA (N2M06_15395); thiosulfate sulfurtransferase: glpE (N2M06_01140).

Other genes on the map:
  cysT (N2M06_15645): sulfate/thiosulfate transport system permease protein [K02046]
  cysP (N2M06_15640): sulfate/thiosulfate transport system substrate-binding protein [K02048]

Modules complete in this genome:
  Assimilatory sulfate reduction, sulfate => H2S (M00176)
